output_pathwaytools_HS (PaulineGHG/aucomana), a genome-scale metabolic model of an organism or community that the file does not name: subsystems with one or two reactions (part 2 of 5)

glycine betaine biosynthesis III (plants)
1. RXN-6268
   betaine aldehyde hydrate <-> betaine aldehyde + H2O  (cytosol)
2. betaine aldehyde dehydrogenase
   betaine aldehyde + H2O + NAD+ <-> 2 H+ + glycine betaine + NADH  (cytosol)
   Genes: EcHS_A0371

choline degradation IV
1. RXN-6268
   betaine aldehyde hydrate <-> betaine aldehyde + H2O  (cytosol)
2. betaine aldehyde dehydrogenase
   betaine aldehyde + H2O + NAD+ <-> 2 H+ + glycine betaine + NADH  (cytosol)
   Genes: EcHS_A0371

choline degradation I
1. choline dehydrogenase
   choline + an oxidized unknown electron carrier <-> betaine aldehyde + a reduced unknown two electron carrier  (cytosol)
   Genes: EcHS_A0370
2. betaine aldehyde dehydrogenase
   betaine aldehyde + H2O + NAD+ <-> 2 H+ + glycine betaine + NADH  (cytosol)
   Genes: EcHS_A0371

maltose degradation
1. beta-phosphoglucomutase
   β-D-glucopyranose 1-phosphate <-> β-D-glucose 6-phosphate  (cytosol)
   Genes: EcHS_A1432

kojibiose degradation
1. beta-phosphoglucomutase
   β-D-glucopyranose 1-phosphate <-> β-D-glucose 6-phosphate  (cytosol)
   Genes: EcHS_A1432

trehalose degradation IV
1. beta-phosphoglucomutase
   β-D-glucopyranose 1-phosphate <-> β-D-glucose 6-phosphate  (cytosol)
   Genes: EcHS_A1432
2. glucokinase
   D-glucopyranose + ATP -> D-glucopyranose 6-phosphate + ADP + H+  (cytosol)
   Genes: EcHS_A2525

trehalose degradation III
1. beta-phosphoglucomutase
   β-D-glucopyranose 1-phosphate <-> β-D-glucose 6-phosphate  (cytosol)
   Genes: EcHS_A1432

L-isoleucine biosynthesis V
1. branched-chain-amino-acid transaminase
   L-isoleucine + 2-oxoglutarate <-> L-glutamate + (3S)-3-methyl-2-oxopentanoate  (cytosol)
   Genes: EcHS_A3987
2. acetate--CoA ligase
   ATP + 2-methylbutanoate + coenzyme A -> diphosphate + AMP + (2S)-2-methylbutanoyl-CoA  (cytosol)
   Genes: EcHS_A4314

PWY-8184
1. branched-chain-amino-acid transaminase
   L-isoleucine + 2-oxoglutarate <-> L-glutamate + (3S)-3-methyl-2-oxopentanoate  (cytosol)
   Genes: EcHS_A3987

anteiso-branched-chain fatty acid biosynthesis
1. branched-chain-amino-acid transaminase
   L-isoleucine + 2-oxoglutarate <-> L-glutamate + (3S)-3-methyl-2-oxopentanoate  (cytosol)
   Genes: EcHS_A3987

L-isoleucine degradation II
1. branched-chain-amino-acid transaminase
   L-isoleucine + 2-oxoglutarate <-> L-glutamate + (3S)-3-methyl-2-oxopentanoate  (cytosol)
   Genes: EcHS_A3987

L-isoleucine degradation I
1. branched-chain-amino-acid transaminase
   L-isoleucine + 2-oxoglutarate <-> L-glutamate + (3S)-3-methyl-2-oxopentanoate  (cytosol)
   Genes: EcHS_A3987

L-leucine degradation III
1. branched-chain-amino-acid transaminase
   L-leucine + 2-oxoglutarate <-> L-glutamate + 4-methyl-2-oxopentanoate  (cytosol)
   Genes: EcHS_A3987

L-leucine degradation IV (Stickland reaction)
1. branched-chain-amino-acid transaminase
   L-leucine + 2-oxoglutarate <-> L-glutamate + 4-methyl-2-oxopentanoate  (cytosol)
   Genes: EcHS_A3987

odd iso-branched-chain fatty acid biosynthesis
1. branched-chain-amino-acid transaminase
   L-leucine + 2-oxoglutarate <-> L-glutamate + 4-methyl-2-oxopentanoate  (cytosol)
   Genes: EcHS_A3987

L-leucine degradation I
1. branched-chain-amino-acid transaminase
   L-leucine + 2-oxoglutarate <-> L-glutamate + 4-methyl-2-oxopentanoate  (cytosol)
   Genes: EcHS_A3987

L-leucine degradation V (oxidative Stickland reaction)
1. branched-chain-amino-acid transaminase
   L-leucine + 2-oxoglutarate <-> L-glutamate + 4-methyl-2-oxopentanoate  (cytosol)
   Genes: EcHS_A3987

even iso-branched-chain fatty acid biosynthesis
1. branched-chain-amino-acid transaminase
   L-valine + 2-oxoglutarate <-> L-glutamate + 3-methyl-2-oxobutanoate  (cytosol)
   Genes: EcHS_A3987

L-alanine biosynthesis I
1. branched-chain-amino-acid transaminase
   L-valine + 2-oxoglutarate <-> L-glutamate + 3-methyl-2-oxobutanoate  (cytosol)
   Genes: EcHS_A3987
2. putative valine--pyruvate aminotransferase
   pyruvate + L-valine <-> L-alanine + 3-methyl-2-oxobutanoate  (cytosol)
   Genes: EcHS_A3775

L-valine degradation II
1. branched-chain-amino-acid transaminase
   L-valine + 2-oxoglutarate <-> L-glutamate + 3-methyl-2-oxobutanoate  (cytosol)
   Genes: EcHS_A3987

L-valine degradation I
1. branched-chain-amino-acid transaminase
   L-valine + 2-oxoglutarate <-> L-glutamate + 3-methyl-2-oxobutanoate  (cytosol)
   Genes: EcHS_A3987

L-valine degradation III (oxidative Stickland reaction)
1. branched-chain-amino-acid transaminase
   L-valine + 2-oxoglutarate <-> L-glutamate + 3-methyl-2-oxobutanoate  (cytosol)
   Genes: EcHS_A3987

superoxide radicals degradation
1. catalase HPII
   2 hydrogen peroxide -> 2 H2O + dioxygen  (cytosol)
   Genes: (EcHS_A1813) or (EcHS_A4176)
2. superoxide dismutase (Cu-Zn)
   2 superoxide + 2 H+ -> hydrogen peroxide + dioxygen  (cytosol)
   Genes: (EcHS_A1723) or (EcHS_A1735) or (EcHS_A4138)

methanol oxidation to formaldehyde IV
1. catalase HPII
   2 hydrogen peroxide -> 2 H2O + dioxygen  (cytosol)
   Genes: (EcHS_A1813) or (EcHS_A4176)

CMP phosphorylation
1. cytidylate kinase
   ATP + CMP <-> ADP + CDP  (cytosol)
   Genes: EcHS_A1016
2. nucleoside diphosphate kinase
   CDP + ATP -> CTP + ADP  (cytosol)
   Genes: EcHS_A2669

salinosporamide A biosynthesis
1. chorismate mutase/prephenate dehydratase
   chorismate <-> prephenate  (cytosol)
   Genes: (EcHS_A2756) or (EcHS_A2757)

bacilysin biosynthesis
1. chorismate mutase/prephenate dehydratase
   chorismate <-> prephenate  (cytosol)
   Genes: (EcHS_A2756) or (EcHS_A2757)

L-tyrosine biosynthesis II
1. chorismate mutase/prephenate dehydratase
   chorismate <-> prephenate  (cytosol)
   Genes: (EcHS_A2756) or (EcHS_A2757)

L-phenylalanine biosynthesis II
1. chorismate mutase/prephenate dehydratase
   chorismate <-> prephenate  (cytosol)
   Genes: (EcHS_A2756) or (EcHS_A2757)

L-tyrosine biosynthesis III
1. chorismate mutase/prephenate dehydratase
   chorismate <-> prephenate  (cytosol)
   Genes: (EcHS_A2756) or (EcHS_A2757)

citrate degradation
1. citrate lyase, alpha subunit
   a citryl-holo [citrate lyase acyl-carrier protein] -> oxaloacetate + an acetyl-holo [citrate lyase acyl-carrier protein] + H+  (cytosol)
   Genes: (EcHS_A0668) or (EcHS_A0666) or (EcHS_A0667)
2. citrate lyase, alpha subunit
   citrate + an acetyl-holo [citrate lyase acyl-carrier protein] + H+ -> a citryl-holo [citrate lyase acyl-carrier protein] + acetate  (cytosol)
   Genes: (EcHS_A0668) or (EcHS_A0666) or (EcHS_A0667)

cobalamin salvage (eukaryotic)
1. RXN-19334
   2 cob(II)alamin-[corrinoid adenosyltranferase] + a [reduced flavoprotein] -> 2 cob(I)alamin-[corrinoid adenosyltranferase] + an [oxidized flavoprotein] + 2 H+  (cytosol)
2. cob(I)yrinic acid a,c-diamide adenosyltransferase
   cob(I)alamin-[corrinoid adenosyltranferase] + ATP -> adenosylcob(III)alamin-[corrinoid adenosyltranferase] + triphosphate  (cytosol)
   Genes: (EcHS_A1379) or (EcHS_A2588)

adenosylcobalamin biosynthesis from adenosylcobinamide-GDP II
1. cobalamin 5'-phosphate synthase
   adenosylcobinamide-GDP + α-ribazole 5'-phosphate -> adenosylcobalamin 5'-phosphate + GMP + H+  (cytosol)
   Genes: EcHS_A2115
2. alpha-ribazole phosphatase
   adenosylcobalamin 5'-phosphate + H2O -> adenosylcobalamin + phosphate  (cytosol)
   Genes: EcHS_A0690

adenosylcobinamide-GDP biosynthesis from cobyrinate a,c-diamide
1. cobinamide kinase/cobinamide phosphate guanyltransferase
   H+ + adenosyl-cobinamide phosphate + GTP -> adenosylcobinamide-GDP + diphosphate  (cytosol)
   Genes: EcHS_A2116

UTP and CTP dephosphorylation II
1. CTP synthase
   ATP + L-glutamine + UTP + H2O -> 2 H+ + ADP + phosphate + CTP + L-glutamate  (cytosol)
   Genes: EcHS_A2924

homocysteine and cysteine interconversion
1. O-succinylhomoserine (thiol)-lyase
   O-succinyl-L-homoserine + L-cysteine <-> L-cystathionine + H+ + succinate  (cytosol)
   Genes: EcHS_A4172
2. cystathionine beta-lyase
   L-cystathionine + H2O -> L-homocysteine + pyruvate + ammonium  (cytosol)
   Genes: (EcHS_A3186) or (EcHS_A1697)

pyrimidine ribonucleosides salvage III
1. nonspecific ribonucleoside hydrolase RihC
   cytidine + H2O -> D-ribofuranose + cytosine  (cytosol)
   Genes: EcHS_A0032
2. cytosine deaminase
   cytosine + H+ + H2O -> uracil + ammonium  (cytosol)
   Genes: EcHS_A0402

pyrimidine nucleobases salvage II
1. cytosine deaminase
   cytosine + H+ + H2O -> uracil + ammonium  (cytosol)
   Genes: EcHS_A0402

pyrimidine ribonucleosides salvage II
1. cytidine deaminase
   H+ + cytidine + H2O -> uridine + ammonium  (cytosol)
   Genes: EcHS_A2277
2. inosine-uridine preferring nucleoside hydrolase
   uridine + H2O -> D-ribofuranose + uracil  (cytosol)
   Genes: (EcHS_A0696) or (EcHS_A0032)

pyrimidine ribonucleosides degradation
1. cytidine deaminase
   H+ + cytidine + H2O -> uridine + ammonium  (cytosol)
   Genes: EcHS_A2277
2. uridine phosphorylase
   phosphate + uridine <-> α-D-ribose-1-phosphate + uracil  (cytosol)
   Genes: EcHS_A4055

purine deoxyribonucleosides salvage
1. nucleoside diphosphate kinase
   dADP + ATP -> dATP + ADP  (cytosol)
   Genes: EcHS_A2669
2. nucleoside diphosphate kinase
   dGDP + ATP -> dGTP + ADP  (cytosol)
   Genes: EcHS_A2669

D-arabinose degradation II
1. L-fucose isomerase
   D-Arabinose <-> D-ribulose  (cytosol)
   Genes: EcHS_A2946

D-galactonate degradation
1. 2-dehydro-3-deoxygalactonokinase
   2-dehydro-3-deoxy-D-galactonate + ATP -> H+ + 2-dehydro-3-deoxy-D-galactonate 6-phosphate + ADP  (cytosol)
   Genes: EcHS_A3906

L-glucose degradation
1. 2-dehydro-3-deoxygalactonokinase
   2-dehydro-3-deoxy-D-galactonate + ATP -> H+ + 2-dehydro-3-deoxy-D-galactonate 6-phosphate + ADP  (cytosol)
   Genes: EcHS_A3906

alginate degradation
1. 2-dehydro-3-deoxygluconokinase
   2-dehydro-3-deoxy-D-gluconate + ATP -> H+ + 2-dehydro-3-deoxy-D-gluconate 6-phosphate + ADP  (cytosol)
   Genes: EcHS_A3729

3,6-anhydro-alpha-L-galactopyranose degradation
1. 2-dehydro-3-deoxygluconokinase
   2-dehydro-3-deoxy-D-gluconate + ATP -> H+ + 2-dehydro-3-deoxy-D-gluconate 6-phosphate + ADP  (cytosol)
   Genes: EcHS_A3729
2. 2-dehydro-3-deoxyphosphogluconate aldolase/4-hydroxy-2-oxoglutarate aldolase
   2-dehydro-3-deoxy-D-gluconate 6-phosphate -> pyruvate + D-glyceraldehyde 3-phosphate  (cytosol)
   Genes: (EcHS_A3905) or (EcHS_A1942)

guanosine deoxyribonucleotides de novo biosynthesis I
1. ribonucleoside-diphosphate reductase
   GDP + a reduced thioredoxin -> dGDP + an oxidized thioredoxin + H2O  (cytosol)
   Genes: (EcHS_A2811) or (EcHS_A2374) or (EcHS_A2812) or (EcHS_A2375) or (EcHS_A2929)
2. nucleoside diphosphate kinase
   dGDP + ATP -> dGTP + ADP  (cytosol)
   Genes: EcHS_A2669

anguibactin biosynthesis
1. enterobactin synthetase
   ATP + 2,3-dihydroxybenzoate + H+ -> (2,3-dihydroxybenzoyl)adenylate + diphosphate  (cytosol)
   Genes: (EcHS_A0636) or (EcHS_A0645)

vibriobactin biosynthesis
1. enterobactin synthetase
   ATP + 2,3-dihydroxybenzoate + H+ -> (2,3-dihydroxybenzoyl)adenylate + diphosphate  (cytosol)
   Genes: (EcHS_A0636) or (EcHS_A0645)

vanchrobactin biosynthesis
1. enterobactin synthetase
   ATP + 2,3-dihydroxybenzoate + H+ -> (2,3-dihydroxybenzoyl)adenylate + diphosphate  (cytosol)
   Genes: (EcHS_A0636) or (EcHS_A0645)
2. enterobactin synthetase
   L-serine + ATP + H+ -> (L-seryl)adenylate + diphosphate  (cytosol)
   Genes: (EcHS_A0636) or (EcHS_A0645)

acinetobactin biosynthesis
1. enterobactin synthetase
   ATP + 2,3-dihydroxybenzoate + H+ -> (2,3-dihydroxybenzoyl)adenylate + diphosphate  (cytosol)
   Genes: (EcHS_A0636) or (EcHS_A0645)

bacillibactin biosynthesis
1. enterobactin synthetase
   ATP + 2,3-dihydroxybenzoate + H+ -> (2,3-dihydroxybenzoyl)adenylate + diphosphate  (cytosol)
   Genes: (EcHS_A0636) or (EcHS_A0645)

phosphatidate metabolism, as a signaling molecule
1. diacylglycerol kinase
   ATP + a 1,2-diacyl-sn-glycerol -> H+ + a 1,2-diacyl-sn-glycerol 3-phosphate + ADP  (cytosol)
   Genes: EcHS_A4282

sophorosyloxydocosanoate deacetylation
1. 13-sophorosyloxydocosanoate 6',6''-diacetate-esterase
   13-sophorosyloxydocosanoate 6',6''-diacetate + H2O -> H+ + 13-[O(2')-β-D-glucopyranosyl-β-D-glucopyranosyloxy]docosanoate O(6'')-acetate + acetate  (cytosol)
   Genes: EcHS_A0553
2. 13-[O(2')-β-D-glucopyranosyl-β-D-glucopyranosyloxy]docosanoate O(6'')-acetate-esterase
   13-[O(2')-β-D-glucopyranosyl-β-D-glucopyranosyloxy]docosanoate O(6'')-acetate + H2O -> H+ + sophorosyloxydocosanoate + acetate  (cytosol)
   Genes: EcHS_A0553

uracil degradation I (reductive)
1. dihydropyrimidinase
   H2O + 5,6-dihydrouracil <-> H+ + 3-ureidopropanoate  (cytosol)
   Genes: EcHS_A3033

NADH to dimethyl sulfoxide electron transfer
1. anaerobic dimethyl sulfoxide reductase
   a menaquinol [cytosol] + dimethyl sulfoxide [extracellular] -> a menaquinone [cytosol] + H2O [extracellular] + dimethyl sulfide [extracellular]
   Genes: (EcHS_A0999) or (EcHS_A1661) or (EcHS_A1660) or (EcHS_A1001) or (EcHS_A1663)

hydrogen to dimethyl sulfoxide electron transfer
1. anaerobic dimethyl sulfoxide reductase
   a menaquinol [cytosol] + dimethyl sulfoxide [extracellular] -> a menaquinone [cytosol] + H2O [extracellular] + dimethyl sulfide [extracellular]
   Genes: (EcHS_A0999) or (EcHS_A1661) or (EcHS_A1660) or (EcHS_A1001) or (EcHS_A1663)
2. hydrogen:menaquinone oxidoreductase
   a menaquinone [cytosol] + 2 H+ [cytosol] + H2 [extracellular] <-> a menaquinol [cytosol] + 2 H+ [extracellular]
   Genes: (EcHS_A1751) or (EcHS_A3177) or (EcHS_A1180) or (EcHS_A2075) or (EcHS_A1500) or (EcHS_A1081) or (EcHS_A3176) or (EcHS_A3174) or (EcHS_A3175) or (EcHS_A1080) or (EcHS_A1082)

formate to dimethyl sulfoxide electron transfer
1. anaerobic dimethyl sulfoxide reductase
   a menaquinol [cytosol] + dimethyl sulfoxide [extracellular] -> a menaquinone [cytosol] + H2O [extracellular] + dimethyl sulfide [extracellular]
   Genes: (EcHS_A0999) or (EcHS_A1661) or (EcHS_A1660) or (EcHS_A1001) or (EcHS_A1663)
2. formate dehydrogenase (menaquinone)
   a menaquinone [cytosol] + 2 H+ [cytosol] + formate [extracellular] -> a menaquinol [cytosol] + CO2 [extracellular] + H+ [extracellular]
   Genes: (EcHS_A1559) or (EcHS_A1558) or (EcHS_A1557) or (EcHS_A4121) or (EcHS_A4120) or (EcHS_A4122)

L-alanine degradation II (to D-lactate)
1. D-lactate dehydrogenase
   (R)-lactate + NAD+ <-> pyruvate + NADH + H+  (cytosol)
   Genes: (EcHS_A2268) or (EcHS_A1467)

PWY-8274
1. D-lactate dehydrogenase
   (R)-lactate + NAD+ <-> pyruvate + NADH + H+  (cytosol)
   Genes: (EcHS_A2268) or (EcHS_A1467)

PWY-8188
1. D-lactate dehydrogenase
   (R)-lactate + NAD+ <-> pyruvate + NADH + H+  (cytosol)
   Genes: (EcHS_A2268) or (EcHS_A1467)

demethylmenaquinol-8 biosynthesis I
1. 1,4-dihydroxy-2-naphthoate octaprenyltransferase
   all-trans-octaprenyl diphosphate + 1,4-dihydroxy-2-naphthoate + H+ -> demethylmenaquinol-8 + diphosphate + CO2  (cytosol)
   Genes: EcHS_A4162

dTDP-D-olivose, dTDP-D-oliose and dTDP-D-mycarose biosynthesis
1. glucose-1-phosphate thymidylyltransferase
   dTTP + H+ + α-D-glucopyranose 1-phosphate -> dTDP-α-D-glucose + diphosphate  (cytosol)
   Genes: (EcHS_A4006) or (EcHS_A2181)
2. dTDP-glucose 4,6-dehydratase
   dTDP-α-D-glucose -> H2O + dTDP-4-dehydro-6-deoxy-α-D-glucopyranose  (cytosol)
   Genes: (EcHS_A4005) or (EcHS_A2182)

dTDP-D-forosamine biosynthesis
1. glucose-1-phosphate thymidylyltransferase
   dTTP + H+ + α-D-glucopyranose 1-phosphate -> dTDP-α-D-glucose + diphosphate  (cytosol)
   Genes: (EcHS_A4006) or (EcHS_A2181)
2. dTDP-glucose 4,6-dehydratase
   dTDP-α-D-glucose -> H2O + dTDP-4-dehydro-6-deoxy-α-D-glucopyranose  (cytosol)
   Genes: (EcHS_A4005) or (EcHS_A2182)

dTDP-beta-L-4-epi-vancosamine biosynthesis
1. glucose-1-phosphate thymidylyltransferase
   dTTP + H+ + α-D-glucopyranose 1-phosphate -> dTDP-α-D-glucose + diphosphate  (cytosol)
   Genes: (EcHS_A4006) or (EcHS_A2181)
2. dTDP-glucose 4,6-dehydratase
   dTDP-α-D-glucose -> H2O + dTDP-4-dehydro-6-deoxy-α-D-glucopyranose  (cytosol)
   Genes: (EcHS_A4005) or (EcHS_A2182)

dTDP-D-beta-fucofuranose biosynthesis
1. glucose-1-phosphate thymidylyltransferase
   dTTP + H+ + α-D-glucopyranose 1-phosphate -> dTDP-α-D-glucose + diphosphate  (cytosol)
   Genes: (EcHS_A4006) or (EcHS_A2181)
2. dTDP-glucose 4,6-dehydratase
   dTDP-α-D-glucose -> H2O + dTDP-4-dehydro-6-deoxy-α-D-glucopyranose  (cytosol)
   Genes: (EcHS_A4005) or (EcHS_A2182)

dTDP-alpha-D-mycaminose biosynthesis
1. glucose-1-phosphate thymidylyltransferase
   dTTP + H+ + α-D-glucopyranose 1-phosphate -> dTDP-α-D-glucose + diphosphate  (cytosol)
   Genes: (EcHS_A4006) or (EcHS_A2181)
2. dTDP-glucose 4,6-dehydratase
   dTDP-α-D-glucose -> H2O + dTDP-4-dehydro-6-deoxy-α-D-glucopyranose  (cytosol)
   Genes: (EcHS_A4005) or (EcHS_A2182)

dTDP-D-ravidosamine and dTDP-4-acetyl-D-ravidosamine biosynthesis
1. glucose-1-phosphate thymidylyltransferase
   dTTP + H+ + α-D-glucopyranose 1-phosphate -> dTDP-α-D-glucose + diphosphate  (cytosol)
   Genes: (EcHS_A4006) or (EcHS_A2181)
2. dTDP-glucose 4,6-dehydratase
   dTDP-α-D-glucose -> H2O + dTDP-4-dehydro-6-deoxy-α-D-glucopyranose  (cytosol)
   Genes: (EcHS_A4005) or (EcHS_A2182)

dTDP-6-deoxy-alpha-D-allose biosynthesis
1. glucose-1-phosphate thymidylyltransferase
   dTTP + H+ + α-D-glucopyranose 1-phosphate -> dTDP-α-D-glucose + diphosphate  (cytosol)
   Genes: (EcHS_A4006) or (EcHS_A2181)
2. dTDP-glucose 4,6-dehydratase
   dTDP-α-D-glucose -> H2O + dTDP-4-dehydro-6-deoxy-α-D-glucopyranose  (cytosol)
   Genes: (EcHS_A4005) or (EcHS_A2182)

dTDP-beta-L-digitoxose biosynthesis
1. glucose-1-phosphate thymidylyltransferase
   dTTP + H+ + α-D-glucopyranose 1-phosphate -> dTDP-α-D-glucose + diphosphate  (cytosol)
   Genes: (EcHS_A4006) or (EcHS_A2181)
2. dTDP-glucose 4,6-dehydratase
   dTDP-α-D-glucose -> H2O + dTDP-4-dehydro-6-deoxy-α-D-glucopyranose  (cytosol)
   Genes: (EcHS_A4005) or (EcHS_A2182)

dTDP-L-megosamine biosynthesis
1. glucose-1-phosphate thymidylyltransferase
   dTTP + H+ + α-D-glucopyranose 1-phosphate -> dTDP-α-D-glucose + diphosphate  (cytosol)
   Genes: (EcHS_A4006) or (EcHS_A2181)
2. dTDP-glucose 4,6-dehydratase
   dTDP-α-D-glucose -> H2O + dTDP-4-dehydro-6-deoxy-α-D-glucopyranose  (cytosol)
   Genes: (EcHS_A4005) or (EcHS_A2182)

dTDP-3-acetamido-3,6-dideoxy-alpha-D-glucose biosynthesis
1. glucose-1-phosphate thymidylyltransferase
   dTTP + H+ + α-D-glucopyranose 1-phosphate -> dTDP-α-D-glucose + diphosphate  (cytosol)
   Genes: (EcHS_A4006) or (EcHS_A2181)
2. dTDP-glucose 4,6-dehydratase
   dTDP-α-D-glucose -> H2O + dTDP-4-dehydro-6-deoxy-α-D-glucopyranose  (cytosol)
   Genes: (EcHS_A4005) or (EcHS_A2182)

dTDP-3-acetamido-alpha-D-fucose biosynthesis
1. glucose-1-phosphate thymidylyltransferase
   dTTP + H+ + α-D-glucopyranose 1-phosphate -> dTDP-α-D-glucose + diphosphate  (cytosol)
   Genes: (EcHS_A4006) or (EcHS_A2181)
2. dTDP-glucose 4,6-dehydratase
   dTDP-α-D-glucose -> H2O + dTDP-4-dehydro-6-deoxy-α-D-glucopyranose  (cytosol)
   Genes: (EcHS_A4005) or (EcHS_A2182)

dTDP-L-mycarose biosynthesis
1. glucose-1-phosphate thymidylyltransferase
   dTTP + H+ + α-D-glucopyranose 1-phosphate -> dTDP-α-D-glucose + diphosphate  (cytosol)
   Genes: (EcHS_A4006) or (EcHS_A2181)
2. dTDP-glucose 4,6-dehydratase
   dTDP-α-D-glucose -> H2O + dTDP-4-dehydro-6-deoxy-α-D-glucopyranose  (cytosol)
   Genes: (EcHS_A4005) or (EcHS_A2182)

dTDP-L-olivose biosynthesis
1. glucose-1-phosphate thymidylyltransferase
   dTTP + H+ + α-D-glucopyranose 1-phosphate -> dTDP-α-D-glucose + diphosphate  (cytosol)
   Genes: (EcHS_A4006) or (EcHS_A2181)
2. dTDP-glucose 4,6-dehydratase
   dTDP-α-D-glucose -> H2O + dTDP-4-dehydro-6-deoxy-α-D-glucopyranose  (cytosol)
   Genes: (EcHS_A4005) or (EcHS_A2182)

pyrimidine deoxyribonucleotides dephosphorylation
1. dUTP diphosphatase
   dUTP + H2O -> H+ + dUMP + diphosphate  (cytosol)
   Genes: EcHS_A3849
2. CTP pyrophosphohydrolase
   5-hydroxy-CTP + H2O -> 5-hydroxy-CMP + diphosphate + H+  (cytosol)
   Genes: EcHS_A1843

thiazole component of thiamine diphosphate biosynthesis II
1. 1-deoxy-D-xylulose-5-phosphate synthase
   H+ + pyruvate + D-glyceraldehyde 3-phosphate -> 1-deoxy-D-xylulose 5-phosphate + CO2  (cytosol)
   Genes: EcHS_A0491
2. cysteine desulfurase, catalytic subunit CsdA
   L-cysteine + an [L-cysteine desulfurase]-L-cysteine -> L-alanine + an [L-cysteine desulfurase]-S-sulfanyl-L-cysteine  (cytosol)
   Genes: (EcHS_A2954) or (EcHS_A2681) or (EcHS_A1761)

fatty acid beta-oxidation III (unsaturated, odd number)
1. fatty oxidation complex, alpha subunit FadB
   a (3Z)-alk-3-enoyl-CoA <-> a (2E)-2-enoyl-CoA  (cytosol)
   Genes: EcHS_A4069

unsaturated, even numbered fatty acid beta-oxidation
1. enoyl-CoA hydratase
   a (2E)-2-enoyl-CoA + H2O -> a 2,3,4-saturated (3S)-3-hydroxyacyl-CoA  (cytosol)
   Genes: (EcHS_A1481) or (EcHS_A4069) or (EcHS_A2492)
2. fatty oxidation complex, alpha subunit FadJ
   a 2,3,4-saturated (3R)-3-hydroxyacyl-CoA <-> a 2,3,4-saturated (3S)-3-hydroxyacyl-CoA  (cytosol)
   Genes: (EcHS_A4069) or (EcHS_A2492)

colibactin biosynthesis
1. enterobactin synthetase
   L-serine + ATP + H+ -> (L-seryl)adenylate + diphosphate  (cytosol)
   Genes: (EcHS_A0636) or (EcHS_A0645)

shinorine biosynthesis
1. enterobactin synthetase
   L-serine + ATP + H+ -> (L-seryl)adenylate + diphosphate  (cytosol)
   Genes: (EcHS_A0636) or (EcHS_A0645)

polyphosphate metabolism
1. multifunctional protein SurE
   long chain polyphosphate + H2O -> long chain polyphosphate + phosphate  (cytosol)
   Genes: (EcHS_A2688) or (EcHS_A2882) or (EcHS_A2637)
2. polyphosphate kinase
   ATP + long chain polyphosphate <-> ADP + long chain polyphosphate  (cytosol)
   Genes: EcHS_A2636

flavin biosynthesis IV (mammalian)
1. riboflavin biosynthesis protein RibF
   riboflavin + ATP -> FMN + ADP + H+  (cytosol)
   Genes: EcHS_A0027
2. riboflavin biosynthesis protein RibF
   FMN + H+ + ATP <-> FAD + diphosphate  (cytosol)
   Genes: EcHS_A0027

5,6-dimethylbenzimidazole biosynthesis I (aerobic)
1. riboflavin biosynthesis protein RibF
   riboflavin + ATP -> FMN + ADP + H+  (cytosol)
   Genes: EcHS_A0027
2. flavin reductase domain protein
   FMN + NAD(P)H + 2 H+ -> FMNH2 + NAD(P)+  (cytosol)
   Genes: (EcHS_A4066) or (EcHS_A3927) or (EcHS_A1546) or (EcHS_A1046) or (EcHS_A1122)

formate to nitrite electron transfer
1. formate dehydrogenase (menaquinone)
   a menaquinone [cytosol] + 2 H+ [cytosol] + formate [extracellular] -> a menaquinol [cytosol] + CO2 [extracellular] + H+ [extracellular]
   Genes: (EcHS_A1559) or (EcHS_A1558) or (EcHS_A1557) or (EcHS_A4121) or (EcHS_A4120) or (EcHS_A4122)
2. formate-dependent cytochrome c nitrite reductase, c552 subunit
   nitrite + 6 a reduced [NrfB protein] + 8 H+ -> 2 H2O + 6 an oxidized [NrfB protein] + ammonium  (extracellular)
   Genes: (EcHS_A4317) or (EcHS_A4315) or (EcHS_A4316)

formate to trimethylamine N-oxide electron transfer
1. formate dehydrogenase (menaquinone)
   a menaquinone [cytosol] + 2 H+ [cytosol] + formate [extracellular] -> a menaquinol [cytosol] + CO2 [extracellular] + H+ [extracellular]
   Genes: (EcHS_A1559) or (EcHS_A1558) or (EcHS_A1557) or (EcHS_A4121) or (EcHS_A4120) or (EcHS_A4122)

nitrate reduction III (dissimilatory)
1. formate dehydrogenase (menaquinone)
   a menaquinone [cytosol] + 2 H+ [cytosol] + formate [extracellular] -> a menaquinol [cytosol] + CO2 [extracellular] + H+ [extracellular]
   Genes: (EcHS_A1559) or (EcHS_A1558) or (EcHS_A1557) or (EcHS_A4121) or (EcHS_A4120) or (EcHS_A4122)
2. respiratory nitrate reductase
   nitrate [cytosol] + 2 H+ [cytosol] + a menaquinol [cytosol] -> nitrite [cytosol] + H2O [cytosol] + a menaquinone [cytosol] + 2 H+ [extracellular]
   Genes: (EcHS_A1549) or (EcHS_A1334) or (EcHS_A2344) or (EcHS_A1552) or (EcHS_A1551) or (EcHS_A1335) or (EcHS_A1337)

stellatic acid biosynthesis
1. geranyltranstransferase
   geranyl diphosphate + isopentenyl diphosphate -> (2E,6E)-farnesyl diphosphate + diphosphate  (cytosol)
   Genes: EcHS_A0492

methyl phomopsenoate biosynthesis
1. geranyltranstransferase
   geranyl diphosphate + isopentenyl diphosphate -> (2E,6E)-farnesyl diphosphate + diphosphate  (cytosol)
   Genes: EcHS_A0492

trans, trans-farnesyl diphosphate biosynthesis
1. geranyltranstransferase
   geranyl diphosphate + isopentenyl diphosphate -> (2E,6E)-farnesyl diphosphate + diphosphate  (cytosol)
   Genes: EcHS_A0492
2. isopentenyl-diphosphate delta-isomerase, type 1
   isopentenyl diphosphate <-> prenyl diphosphate  (cytosol)
   Genes: EcHS_A3048

bisabolene biosynthesis (engineered)
1. geranyltranstransferase
   geranyl diphosphate + isopentenyl diphosphate -> (2E,6E)-farnesyl diphosphate + diphosphate  (cytosol)
   Genes: EcHS_A0492
2. isopentenyl-diphosphate delta-isomerase, type 1
   isopentenyl diphosphate <-> prenyl diphosphate  (cytosol)
   Genes: EcHS_A3048

all-trans-farnesol biosynthesis
1. geranyltranstransferase
   geranyl diphosphate + isopentenyl diphosphate -> (2E,6E)-farnesyl diphosphate + diphosphate  (cytosol)
   Genes: EcHS_A0492
2. isopentenyl-diphosphate delta-isomerase, type 1
   isopentenyl diphosphate <-> prenyl diphosphate  (cytosol)
   Genes: EcHS_A3048

enterobacterial common antigen biosynthesis
1. TDP-Fuc4NAc:lipid II Fuc4Nac transferase
   dTDP-4-acetamido-α-D-fucose + β-D-ManNAcA-(1→4)-α-D-GlcNAc-PP-Und -> H+ + α-D-Fuc4NAc-(1→4)-β-D-ManNAcA-(1→4)-GlcNAc-PP-Und + dTDP  (cytosol)
   Genes: EcHS_A4010
2. undecaprenyl-phosphate alpha-N-acetylglucosaminyl 1-phosphatetransferase
   UDP-N-acetyl-α-D-glucosamine + di-trans,octa-cis-undecaprenyl phosphate -> α-D-GlcNAc-PP-Und + UMP  (cytosol)
   Genes: EcHS_A4001

lactate biosynthesis (archaea)
1. L-fuculose phosphate aldolase
   L-fuculose 1-phosphate -> glycerone phosphate + (S)-lactaldehyde  (cytosol)
   Genes: EcHS_A2944
2. aldehyde dehydrogenase A
   (S)-lactaldehyde + H2O + NAD+ -> (S)-lactate + NADH + 2 H+  (cytosol)
   Genes: EcHS_A1498

GABA shunt
1. 4-aminobutyrate transaminase
   4-aminobutanoate + 2-oxoglutarate <-> succinate semialdehyde + L-glutamate  (cytosol)
   Genes: (EcHS_A2797) or (EcHS_A1417)
2. glutamate decarboxylase GadB
   H+ + L-glutamate -> CO2 + 4-aminobutanoate  (cytosol)
   Genes: (EcHS_A3720) or (EcHS_A1578)

nicotine degradation I (pyridine pathway)
1. 4-aminobutyrate transaminase
   4-aminobutanoate + 2-oxoglutarate <-> succinate semialdehyde + L-glutamate  (cytosol)
   Genes: (EcHS_A2797) or (EcHS_A1417)

4-aminobutanoate degradation I
1. 4-aminobutyrate transaminase
   4-aminobutanoate + 2-oxoglutarate <-> succinate semialdehyde + L-glutamate  (cytosol)
   Genes: (EcHS_A2797) or (EcHS_A1417)

4-aminobutanoate degradation II
1. 4-aminobutyrate transaminase
   4-aminobutanoate + 2-oxoglutarate <-> succinate semialdehyde + L-glutamate  (cytosol)
   Genes: (EcHS_A2797) or (EcHS_A1417)

4-aminobutanoate degradation V
1. 4-aminobutyrate transaminase
   4-aminobutanoate + 2-oxoglutarate <-> succinate semialdehyde + L-glutamate  (cytosol)
   Genes: (EcHS_A2797) or (EcHS_A1417)

4-aminobutanoate degradation III
1. 4-aminobutyrate transaminase
   4-aminobutanoate + 2-oxoglutarate <-> succinate semialdehyde + L-glutamate  (cytosol)
   Genes: (EcHS_A2797) or (EcHS_A1417)
2. succinate-semialdehyde dehydrogenase (NAD(P)(+))
   succinate semialdehyde + NAD(P)+ + H2O -> NAD(P)H + succinate + 2 H+  (cytosol)
   Genes: EcHS_A2796

D-galactarate degradation II
1. galactarate dehydratase
   galactarate -> 5-dehydro-4-deoxy-D-glucarate + H2O  (cytosol)
   Genes: EcHS_A3318

tetrahydrofolate salvage from 5,10-methenyltetrahydrofolate
1. methylenetetrahydrofolate dehydrogenase/methenyltetrahydrofolate cyclohydrolase
   a 5,10-methenyltetrahydrofolate + H2O <-> an N10-formyltetrahydrofolate + H+  (cytosol)
   Genes: EcHS_A0603
2. phosphoribosylglycinamide formyltransferase
   an N10-formyltetrahydrofolate + N1-(5-phospho-β-D-ribosyl)glycinamide <-> a tetrahydrofolate + N2-formyl-N1-(5-phospho-β-D-ribosyl)glycinamide + H+  (cytosol)
   Genes: EcHS_A2635

2-O-alpha-mannosyl-D-glycerate degradation
1. glycerate kinase
   D-glycerate + ATP -> H+ + 2-phospho-D-glycerate + ADP  (cytosol)
   Genes: (EcHS_A0587) or (EcHS_A3313)

poly(glycerol phosphate) wall teichoic acid biosynthesis
1. undecaprenyl-phosphate alpha-N-acetylglucosaminyl 1-phosphatetransferase
   UDP-N-acetyl-α-D-glucosamine + di-trans,octa-cis-undecaprenyl phosphate -> α-D-GlcNAc-PP-Und + UMP  (cytosol)
   Genes: EcHS_A4001
2. UDP-N-acetylglucosamine 2-epimerase
   UDP-N-acetyl-α-D-glucosamine <-> UDP-N-acetyl-α-D-mannosamine  (cytosol)
   Genes: EcHS_A4003

Salmonella enterica serotype O:6,7 O antigen biosynthesis
1. undecaprenyl-phosphate alpha-N-acetylglucosaminyl 1-phosphatetransferase
   UDP-N-acetyl-α-D-glucosamine + di-trans,octa-cis-undecaprenyl phosphate -> α-D-GlcNAc-PP-Und + UMP  (cytosol)
   Genes: EcHS_A4001

poly(ribitol phosphate) wall teichoic acid biosynthesis I (B. subtilis)
1. undecaprenyl-phosphate alpha-N-acetylglucosaminyl 1-phosphatetransferase
   UDP-N-acetyl-α-D-glucosamine + di-trans,octa-cis-undecaprenyl phosphate -> α-D-GlcNAc-PP-Und + UMP  (cytosol)
   Genes: EcHS_A4001
2. UDP-N-acetylglucosamine 2-epimerase
   UDP-N-acetyl-α-D-glucosamine <-> UDP-N-acetyl-α-D-mannosamine  (cytosol)
   Genes: EcHS_A4003

Escherichia coli serotype O:183/Shigella boydii serotype O:10 O antigen biosynthesis
1. undecaprenyl-phosphate alpha-N-acetylglucosaminyl 1-phosphatetransferase
   UDP-N-acetyl-α-D-glucosamine + di-trans,octa-cis-undecaprenyl phosphate -> α-D-GlcNAc-PP-Und + UMP  (cytosol)
   Genes: EcHS_A4001

Escherichia coli serotype O:77/Salmonella enterica serotype O:6,14 O antigen biosynthesis
1. undecaprenyl-phosphate alpha-N-acetylglucosaminyl 1-phosphatetransferase
   UDP-N-acetyl-α-D-glucosamine + di-trans,octa-cis-undecaprenyl phosphate -> α-D-GlcNAc-PP-Und + UMP  (cytosol)
   Genes: EcHS_A4001

Escherichia coli serotype O:107 O antigen biosynthesis
1. undecaprenyl-phosphate alpha-N-acetylglucosaminyl 1-phosphatetransferase
   UDP-N-acetyl-α-D-glucosamine + di-trans,octa-cis-undecaprenyl phosphate -> α-D-GlcNAc-PP-Und + UMP  (cytosol)
   Genes: EcHS_A4001

Salmonella enterica serotype O:54 O antigen biosynthesis
1. undecaprenyl-phosphate alpha-N-acetylglucosaminyl 1-phosphatetransferase
   UDP-N-acetyl-α-D-glucosamine + di-trans,octa-cis-undecaprenyl phosphate -> α-D-GlcNAc-PP-Und + UMP  (cytosol)
   Genes: EcHS_A4001
2. UDP-N-acetylglucosamine 2-epimerase
   UDP-N-acetyl-α-D-glucosamine <-> UDP-N-acetyl-α-D-mannosamine  (cytosol)
   Genes: EcHS_A4003

Escherichia coli serotype O:55/Salmonella enterica serotype O:50 O antigen biosynthesis
1. undecaprenyl-phosphate alpha-N-acetylglucosaminyl 1-phosphatetransferase
   UDP-N-acetyl-α-D-glucosamine + di-trans,octa-cis-undecaprenyl phosphate -> α-D-GlcNAc-PP-Und + UMP  (cytosol)
   Genes: EcHS_A4001

Escherichia coli serotype O:111/Salmonella enterica serotype O:35 O antigen biosynthesis
1. undecaprenyl-phosphate alpha-N-acetylglucosaminyl 1-phosphatetransferase
   UDP-N-acetyl-α-D-glucosamine + di-trans,octa-cis-undecaprenyl phosphate -> α-D-GlcNAc-PP-Und + UMP  (cytosol)
   Genes: EcHS_A4001

Escherichia coli serotype O:117 O antigen biosynthesis
1. undecaprenyl-phosphate alpha-N-acetylglucosaminyl 1-phosphatetransferase
   UDP-N-acetyl-α-D-glucosamine + di-trans,octa-cis-undecaprenyl phosphate -> α-D-GlcNAc-PP-Und + UMP  (cytosol)
   Genes: EcHS_A4001

Escherichia coli serotype O:177 O antigen biosynthesis
1. undecaprenyl-phosphate alpha-N-acetylglucosaminyl 1-phosphatetransferase
   UDP-N-acetyl-α-D-glucosamine + di-trans,octa-cis-undecaprenyl phosphate -> α-D-GlcNAc-PP-Und + UMP  (cytosol)
   Genes: EcHS_A4001

Escherichia coli serotype O:86 O antigen biosynthesis
1. undecaprenyl-phosphate alpha-N-acetylglucosaminyl 1-phosphatetransferase
   UDP-N-acetyl-α-D-glucosamine + di-trans,octa-cis-undecaprenyl phosphate -> α-D-GlcNAc-PP-Und + UMP  (cytosol)
   Genes: EcHS_A4001

poly(ribitol phosphate) wall teichoic acid biosynthesis II (S. aureus)
1. undecaprenyl-phosphate alpha-N-acetylglucosaminyl 1-phosphatetransferase
   UDP-N-acetyl-α-D-glucosamine + di-trans,octa-cis-undecaprenyl phosphate -> α-D-GlcNAc-PP-Und + UMP  (cytosol)
   Genes: EcHS_A4001
2. UDP-N-acetylglucosamine 2-epimerase
   UDP-N-acetyl-α-D-glucosamine <-> UDP-N-acetyl-α-D-mannosamine  (cytosol)
   Genes: EcHS_A4003

Escherichia coli serotype O:127 O antigen biosynthesis
1. undecaprenyl-phosphate alpha-N-acetylglucosaminyl 1-phosphatetransferase
   UDP-N-acetyl-α-D-glucosamine + di-trans,octa-cis-undecaprenyl phosphate -> α-D-GlcNAc-PP-Und + UMP  (cytosol)
   Genes: EcHS_A4001

Salmonella enterica serotype O:18 O antigen biosynthesis
1. undecaprenyl-phosphate alpha-N-acetylglucosaminyl 1-phosphatetransferase
   UDP-N-acetyl-α-D-glucosamine + di-trans,octa-cis-undecaprenyl phosphate -> α-D-GlcNAc-PP-Und + UMP  (cytosol)
   Genes: EcHS_A4001

Escherichia coli serotype O:15 O antigen biosynthesis
1. undecaprenyl-phosphate alpha-N-acetylglucosaminyl 1-phosphatetransferase
   UDP-N-acetyl-α-D-glucosamine + di-trans,octa-cis-undecaprenyl phosphate -> α-D-GlcNAc-PP-Und + UMP  (cytosol)
   Genes: EcHS_A4001

poly(3-O-beta-D-glucopyranosyl-N-acetylgalactosamine 1-phosphate) wall teichoic acid biosynthesis
1. undecaprenyl-phosphate alpha-N-acetylglucosaminyl 1-phosphatetransferase
   UDP-N-acetyl-α-D-glucosamine + di-trans,octa-cis-undecaprenyl phosphate -> α-D-GlcNAc-PP-Und + UMP  (cytosol)
   Genes: EcHS_A4001
2. UDP-N-acetylglucosamine 2-epimerase
   UDP-N-acetyl-α-D-glucosamine <-> UDP-N-acetyl-α-D-mannosamine  (cytosol)
   Genes: EcHS_A4003

Escherichia coli serotype O:169 O antigen biosynthesis
1. undecaprenyl-phosphate alpha-N-acetylglucosaminyl 1-phosphatetransferase
   UDP-N-acetyl-α-D-glucosamine + di-trans,octa-cis-undecaprenyl phosphate -> α-D-GlcNAc-PP-Und + UMP  (cytosol)
   Genes: EcHS_A4001

Escherichia coli serotype O:149/Shigella boydii serotype O1 O antigen biosynthesis
1. undecaprenyl-phosphate alpha-N-acetylglucosaminyl 1-phosphatetransferase
   UDP-N-acetyl-α-D-glucosamine + di-trans,octa-cis-undecaprenyl phosphate -> α-D-GlcNAc-PP-Und + UMP  (cytosol)
   Genes: EcHS_A4001

Escherichia coli serotype O:9a O antigen biosynthesis
1. undecaprenyl-phosphate alpha-N-acetylglucosaminyl 1-phosphatetransferase
   UDP-N-acetyl-α-D-glucosamine + di-trans,octa-cis-undecaprenyl phosphate -> α-D-GlcNAc-PP-Und + UMP  (cytosol)
   Genes: EcHS_A4001

Escherichia coli serotype O:21/Salmonella enterica serotype O:38 O antigen biosynthesis
1. undecaprenyl-phosphate alpha-N-acetylglucosaminyl 1-phosphatetransferase
   UDP-N-acetyl-α-D-glucosamine + di-trans,octa-cis-undecaprenyl phosphate -> α-D-GlcNAc-PP-Und + UMP  (cytosol)
   Genes: EcHS_A4001

Escherichia coli serotype O:51/Salmonella enterica serotype O:57 O antigen biosynthesis
1. undecaprenyl-phosphate alpha-N-acetylglucosaminyl 1-phosphatetransferase
   UDP-N-acetyl-α-D-glucosamine + di-trans,octa-cis-undecaprenyl phosphate -> α-D-GlcNAc-PP-Und + UMP  (cytosol)
   Genes: EcHS_A4001

Escherichia coli serotype O:8 O antigen biosynthesis
1. undecaprenyl-phosphate alpha-N-acetylglucosaminyl 1-phosphatetransferase
   UDP-N-acetyl-α-D-glucosamine + di-trans,octa-cis-undecaprenyl phosphate -> α-D-GlcNAc-PP-Und + UMP  (cytosol)
   Genes: EcHS_A4001

Escherichia coli serotype O:56 O antigen biosynthesis
1. undecaprenyl-phosphate alpha-N-acetylglucosaminyl 1-phosphatetransferase
   UDP-N-acetyl-α-D-glucosamine + di-trans,octa-cis-undecaprenyl phosphate -> α-D-GlcNAc-PP-Und + UMP  (cytosol)
   Genes: EcHS_A4001

Escherichia coli serotype O:128 O antigen biosynthesis
1. undecaprenyl-phosphate alpha-N-acetylglucosaminyl 1-phosphatetransferase
   UDP-N-acetyl-α-D-glucosamine + di-trans,octa-cis-undecaprenyl phosphate -> α-D-GlcNAc-PP-Und + UMP  (cytosol)
   Genes: EcHS_A4001

Escherichia coli serotype O:152 O antigen biosynthesis
1. undecaprenyl-phosphate alpha-N-acetylglucosaminyl 1-phosphatetransferase
   UDP-N-acetyl-α-D-glucosamine + di-trans,octa-cis-undecaprenyl phosphate -> α-D-GlcNAc-PP-Und + UMP  (cytosol)
   Genes: EcHS_A4001

Escherichia coli serotype O:157/Salmonella enterica serotype O:30 O antigen biosynthesis
1. undecaprenyl-phosphate alpha-N-acetylglucosaminyl 1-phosphatetransferase
   UDP-N-acetyl-α-D-glucosamine + di-trans,octa-cis-undecaprenyl phosphate -> α-D-GlcNAc-PP-Und + UMP  (cytosol)
   Genes: EcHS_A4001

Salmonella enterica serotype O:13 O antigen biosynthesis
1. undecaprenyl-phosphate alpha-N-acetylglucosaminyl 1-phosphatetransferase
   UDP-N-acetyl-α-D-glucosamine + di-trans,octa-cis-undecaprenyl phosphate -> α-D-GlcNAc-PP-Und + UMP  (cytosol)
   Genes: EcHS_A4001

Escherichia coli serotype O:49 O antigen biosynthesis
1. undecaprenyl-phosphate alpha-N-acetylglucosaminyl 1-phosphatetransferase
   UDP-N-acetyl-α-D-glucosamine + di-trans,octa-cis-undecaprenyl phosphate -> α-D-GlcNAc-PP-Und + UMP  (cytosol)
   Genes: EcHS_A4001

Escherichia coli serotype O:50 O antigen biosynthesis
1. undecaprenyl-phosphate alpha-N-acetylglucosaminyl 1-phosphatetransferase
   UDP-N-acetyl-α-D-glucosamine + di-trans,octa-cis-undecaprenyl phosphate -> α-D-GlcNAc-PP-Und + UMP  (cytosol)
   Genes: EcHS_A4001